Cardiolipin Biosynthesis CL(i-13:0/i-20:0/i-19:0/i-21:0) (SMP0059762, PW060706)

Organism: Homo sapiens
Category: Disease

Reactions and transport:
1. NADH + Dihydroxyacetone phosphate + Hydrogen Ion => NAD + Glycerol 3-phosphate; catalyst: Glycerol-3-phosphate dehydrogenase [NAD(+)], cytoplasmic (GPD1)
2. Isotridecanoyl-CoA + Glycerol 3-phosphate => Coenzyme A + LPA(i-13:0/0:0); catalyst: Glycerol-3-phosphate acyltransferase 1, mitochondrial (GPAM)
3. LPA(i-13:0/0:0) + Isoeicosanoyl-CoA => Coenzyme A + PA(i-13:0/i-20:0); catalyst: 1-acyl-sn-glycerol-3-phosphate acyltransferase epsilon (AGPAT5)
4. Cytidine triphosphate + PA(i-13:0/i-20:0) => CDP-DG(i-13:0/i-20:0) + Pyrophosphate; catalyst: Phosphatidate cytidylyltransferase 2 (CDS2); EC 2.7.7.41
5. CDP-DG(i-13:0/i-20:0) + Glycerol 3-phosphate => Cytidine monophosphate + PGP(i-13:0/i-20:0); catalyst: CDP-diacylglycerol--glycerol-3-phosphate 3-phosphatidyltransferase, mitochondrial (PGS1); EC 2.7.8.5
6. Water + PGP(i-13:0/i-20:0) => PG(i-13:0/i-20:0) + Phosphate; catalyst: Phosphatidylglycerophosphatase and protein-tyrosine phosphatase 1 (PTPMT1)
7. PG(i-13:0/i-20:0) + CDP-DG(i-19:0/i-21:0) => Cytidine monophosphate + CL(i-13:0/i-20:0/i-19:0/i-21:0); catalyst: Cardiolipin synthase (CRLS1)

Linked pathways:
Glycolysis via Dihydroxyacetone phosphate

Proteins:
Phosphatidate cytidylyltransferase 2 (CDS2, O95674); Cardiolipin synthase (CRLS1, Q9UJA2); CDP-diacylglycerol--glycerol-3-phosphate 3-phosphatidyltransferase, mitochondrial (PGS1, Q32NB8); Glycerol-3-phosphate acyltransferase 1, mitochondrial (GPAM, Q9HCL2); Glycerol-3-phosphate dehydrogenase [NAD(+)], cytoplasmic (GPD1, P21695); Phosphatidylglycerophosphatase and protein-tyrosine phosphatase 1 (PTPMT1, Q8WUK0); 1-acyl-sn-glycerol-3-phosphate acyltransferase epsilon (AGPAT5, Q9NUQ2)

Metabolites:
CDP-DG(i-13:0/i-20:0); CDP-DG(i-19:0/i-21:0); CL(i-13:0/i-20:0/i-19:0/i-21:0); Coenzyme A; Cytidine monophosphate; Cytidine triphosphate; Dihydroxyacetone phosphate; Glycerol 3-phosphate; Hydrogen Ion; Isoeicosanoyl-CoA; Isotridecanoyl-CoA; LPA(i-13:0/0:0); NAD; NADH; PA(i-13:0/i-20:0); PG(i-13:0/i-20:0); PGP(i-13:0/i-20:0); Phosphate; Pyrophosphate; Water

Description:
Cardiolipin (CL) is an important component of the inner mitochondrial membrane where it constitutes about 20% of the total lipid composition. It is essential for the optimal function of numerous enzymes that are involved in mitochondrial energy metabolism. (Wikipedia) Cardiolipin biosynthesis occurs mainly in the mitochondria, but there also exists an alternative synthesis route for CDP-diacylglycerol that takes place in the endoplasmic reticulum. This second route may supplement this pathway. All membrane-localized enzymes are coloured dark green in the image. First, dihydroxyacetone phosphate (or glycerone phosphate) from glycolysis is used by the cytosolic enzyme glycerol-3-phosphate dehydrogenase [NAD(+)] to synthesize sn-glycerol 3-phosphate. Second, the mitochondrial outer membrane enzyme glycerol-3-phosphate acyltransferase esterifies an acyl-group to the sn-1 position of sn-glycerol 3-phosphate to form 1-acyl-sn-glycerol 3-phosphate (lysophosphatidic acid or LPA). Third, the enzyme 1-acyl-sn-glycerol-3-phosphate acyltransferase converts LPA into phosphatidic acid (PA or 1,2-diacyl-sn-glycerol 3-phosphate) by esterifying an acyl-group to the sn-2 position of the glycerol backbone. PA is then transferred to the inner mitochondrial membrane to continue cardiolipin synthesis. Fourth, magnesium-dependent phosphatidate cytidylyltransferase catalyzes the conversion of PA into CDP-diacylglycerol. Fifth, CDP-diacylglycerol--glycerol-3-phosphate 3-phosphatidyltransferase synthesizes phosphatidylglycerophosphate (PGP). Sixth, phosphatidylglycerophosphatase and protein-tyrosine phosphatase dephosphorylates PGP to form phosphatidylglycerol (PG). Last, cardiolipin synthase catalyzes the synthesis of cardiolipin by transferring a phosphatidyl group from a second CDP-diacylglycerol to PG. It requires a divalent metal cation cofactor. Newly synthesized cardiolipins undergo remodeling, a process carried out by the enzyme tafazzin. A mutated tafazzin gene disrupts this post-synthetic remodeling and causes Barth syndrome (BTHS), an X-linked human disease (PMID: 16973164). BTHS patients seem to lack acyl specificity and consequently, many potential cardiolipin species can exist (PMID: 16226238).

References:
PMID 16678169, PMID 21173190, PMID 22409430, PMID 18238778, PMID 16460752, PMID 24549054, PMID 7772607, PMID 14702039, PMID 17974005